Flavonoid, isoflavonoid, and polyphenol metabolism in Clostridium botulinum Ba4 str 657
Subsystem of AGORA2 Clostridium botulinum Ba4 str 657, a genome-scale metabolic model of Clostridium botulinum Ba4 str 657, version 2.01. It holds 17 reactions and 15 genes.

- S-Adenosyl-L-methionine + zymosterol <-> S-Adenosyl-L-homocysteine + Fecosterol + H+ in the cytosol. S-Adenosyl-L-methionine:zymosterol C-methyltransferase, encoded by CLJ_RS05415 or WP_012721008.1.
- S-Adenosyl-L-methionine + Cycloartenol <-> 24-Methylenecycloartanol + S-Adenosyl-L-homocysteine + H+ in the cytosol. S-Adenosyl-L-methionine: Cycloartenol Methyltransferase, encoded by CLJ_RS05415 or WP_012721008.1.
- 16-Methoxy-2,3-dihydro-3-hydroxytabersonine + S-Adenosyl-L-methionine <-> S-Adenosyl-L-homocysteine + Deacetoxyvindoline + H+ in the cytosol. S-adenosyl-L-methionine:16-methoxy-2,3-dihydro-3-hydroxytabersonine N-methyltransferase, encoded by WP_003359637.1 or CLJ_RS03815.
- S-Adenosyl-L-methionine + Apigenin <-> Acacetin + S-Adenosyl-L-homocysteine + H+ in the cytosol. S-Adenosyl-L-methionine:5,7,4-trihydroxyflavone 4-O-methyltransferase, encoded by CLJ_RS04805.
- Deoxylimonate + H2O <-> Deoxylimononic acid D-ring-lactone + H+ in the cytosol. Deoxylimonate A-ring-lactonohydrolase, encoded by CLJ_RS04865 or CLJ_RS04230.
- gamma-Coniceine + NADPH <-> Coniine + NADP+ in the cytosol. Gamma-Coniceine reductase, encoded by WP_003362557.1.
- Caffeoyl-CoA + Pelargonidin 3,5-di-beta-D-glucoside <-> CoA + H+ + Pelargonidin 3-glucoside 5-caffeoylglucoside in the cytosol. hydroxycinnamoyl-CoA:anthocyanidin 3,5-diglucoside 5-O-glucoside-6-O-hydroxycinnamoyltransferase, encoded by CLJ_RS20145.
- Caffeoyl-CoA + Delphinidin 3,5-diglucoside <-> CoA + Delphinidin 3-glucoside 5-caffoyl-glucoside + H+ in the cytosol. hydroxycinnamoyl-CoA:anthocyanidin 3,5-diglucoside 5-O-glucoside-6-O-hydroxycinnamoyltransferase, encoded by CLJ_RS20145.
- 4-coumaroyl-CoA(4-) + Pelargonidin 3,5-di-beta-D-glucoside <-> Pelargonidin 3-O-beta-D-glucoside 5-O-(6-coumaroyl-beta-D-glucoside) + CoA in the cytosol. hydroxycinnamoyl-CoA:anthocyanidin 3,5-diglucoside 5-O-glucoside-6-O-hydroxycinnamoyltransferase, encoded by CLJ_RS20145.
- 4-coumaroyl-CoA(4-) + Delphinidin 3,5-diglucoside <-> Delphinidin 3-O-beta-D-glucoside 5-O-(6-coumaroyl-beta-D-glucoside) + CoA in the cytosol. hydroxycinnamoyl-CoA:anthocyanidin 3,5-diglucoside 5-O-glucoside-6-O-hydroxycinnamoyltransferase, encoded by CLJ_RS20145.
- Caffeoyl-CoA + Cyanin <-> Cyanidin 3-glucoside 5-caffeoylglucoside + CoA + H+ in the cytosol. hydroxycinnamoyl-CoA:anthocyanidin 3,5-diglucoside 5-O-glucoside-6-O-hydroxycinnamoyltransferase, encoded by CLJ_RS20145.
- 4-coumaroyl-CoA(4-) + Cyanin <-> Cyanidin 3-O-beta-D-glucoside 5-O-(6-coumaroyl-beta-D-glucoside) + CoA in the cytosol. hydroxycinnamoyl-CoA:anthocyanidin 3,5-diglucoside 5-O-glucoside-6-O-hydroxycinnamoyltransferase, encoded by CLJ_RS20145.
- NAD+ + (R)-Mandelate <-> Benzoylformate + H+ + NADH in the cytosol. (R)-mandelate:NAD+ 2-oxidoreductase, encoded by WP_003357473.1 or CLJ_RS17905.
- H2O + NAD+ + (R)-(+)-Citronellal <-> Citronellate + 2 H+ + NADH in the cytosol. (R)-(+)-Citronellal:NAD+ Oxidoreductase, encoded by CLJ_RS17905 or WP_003357473.1.
- H2O + NAD+ + (S)-3,7-Dimethyloct-6-enal <-> Citronellate + 2 H+ + NADH in the cytosol. (S)-(-)-Citronellal:NAD+ Oxidoreductase, encoded by WP_003357473.1 or CLJ_RS17905.
- NADP+ + Thiomorpholine 3-carboxylate <-> 3,4-Dehydrothiomorpholine-3-carboxylate + H+ + NADPH in the cytosol. thiomorpholine-3-carboxylate:NADP+ 5,6-oxidoreductase, encoded by WP_012721056.1 or WP_012721066.1 or WP_003361760.1 or WP_003362008.1.
- NAD+ + Thiomorpholine 3-carboxylate <-> 3,4-Dehydrothiomorpholine-3-carboxylate + H+ + NADH in the cytosol. thiomorpholine-3-carboxylate:NAD+ 5,6-oxidoreductase, encoded by WP_003362008.1 or WP_003361760.1 or WP_012721066.1 or WP_012721056.1.

Genes: CLJ_RS05415, WP_012721008.1, CLJ_RS04865, CLJ_RS04230, WP_003362557.1, CLJ_RS20145, WP_003359637.1, CLJ_RS03815, WP_003357473.1, CLJ_RS17905, CLJ_RS04805, WP_012721056.1, WP_012721066.1, WP_003361760.1, WP_003362008.1